A KEGG organism pathway
Organism: Cutibacterium acnes KPA171202 (Prokaryotes > Bacteria > Actinomycetota > Cutibacterium)
Derived from the reference map by orthology, which does not show that the pathway is active here.

[Genes]
- PPA0826: conserved protein, putative ribonuclease [K08300; EC 3.1.26.12]
- PPA0545: enolase [K01689; EC 4.2.1.11]
- PPA1471: polyribonucleotide nucleotidyltransferase [K00962; EC 2.7.7.8]
- PPA0921: ATP-dependent DNA helicase [K03654; EC 5.6.2.4]
- PPA1254: transcription termination factor Rho [K03628]
- PPA1014: conserved protein [K18682; EC 3.1.-.-]
- PPA1467: metal dependent hydrolase [K12574; EC 3.1.-.-]
- PPA2267: 6-phosphofructokinase, type C [K00850; EC 2.7.1.11]
- PPA2040: chaperone protein DnaK [K04043]
- PPA1772: 60 kDa chaperonin [K04077; EC 5.6.1.7]
- PPA0453: 60 kDa chaperonin TCP-1/Cpn60 [K04077; EC 5.6.1.7]
- PPA0343: polyphosphate kinase [K00937; EC 2.7.4.1]
- PPA1186: conserved hypothetical protein [K22468; EC 2.7.4.34]
- PPA2301: putative RNA nucleotidyltransferase [K00970; EC 2.7.7.19]

The pathway described above: RNA degradation - Cutibacterium acnes KPA171202
KEGG pathway pac03018
Class: Genetic Information Processing > Folding, sorting and degradation
